One subsystem of 28129.60 (emmamglass/PATHGENN), a genome-scale metabolic model of Prevotella denticola: 10 reactions and 15 genes.
The model file names no subsystems; reactions are grouped by the subsystem or pathway that their identifiers have in BiGG, VMH, KEGG or MetaCyc, so a group may be only a fragment of its pathway.
Identifiers like pcay:FRD00_24375 are KEGG genes, often of other species, which seem to stand in for this genome's matching genes.

reaction | equation | compartment | EC | gene rule | PMID
D-Allose-6-Phosphate Aldose-Ketose-Isomerase | D-Allose 6-phosphate ⇌ Allulose 6-phosphate | cytosol | 5.3.1.- | pcay:FRD00_24375 or pdn:HMPREF9137_1889 | -
Mannose-1-Phosphate Guanylyltransferase | D-Mannose1-phosphate + GTP → PPi + GDP-mannose | cytosol | 2.7.7.13 | pdn:HMPREF9137_2196 or pmuc:ING2E5A_0838 or pdn:HMPREF9137_0385 or ful:C4N20_04100 | -
GDP-D-mannose 4,6-dehydratase | GDP-mannose → GDP-4-dehydro-D-rhamnose + H2O | cytosol | 4.2.1.47 | pdn:HMPREF9137_1290 | -
GDP-L-fucose synthase | NADPH + H+ + GDP-4-dehydro-D-rhamnose ⇌ GDP-L-fucose + NADP | cytosol | 1.1.1.271 | pdn:HMPREF9137_1289 | -
D-Mannose 6-phosphate 1,6-phosphomutase | D-Mannose1-phosphate ⇌ D-mannose-6-phosphate | cytosol | 5.4.2.8 | pdn:HMPREF9137_1513 | -
D-mannose-6-phosphate aldose-ketose-isomerase | D-mannose-6-phosphate ⇌ 6-O-phosphonato-beta-D-fructofuranose | cytosol | 5.3.1.8 | pdn:HMPREF9137_2232 | -
ATP:D-fructose 6-phosphotransferase | ATP + D-Fructose ⇌ ADP + H+ + 6-O-phosphonato-beta-D-fructofuranose | cytosol | 2.7.1.1, 2.7.1.4 | pdn:HMPREF9137_0678 or pdn:HMPREF9137_0674 | -
Diphosphate:Beta-D-Fructose-6-Phosphate 1-Phosphotransferase | PPi + 6-O-phosphonato-beta-D-fructofuranose ⇌ Phosphate + H+ + 1,6-di-O-phosphonato-beta-D-fructofuranose | cytosol | 2.7.1.90 | pdn:HMPREF9137_2359 | -
D-Fructose 1-phosphate D-glyceraldehyde-3-phosphate-lyase | D-fructose-1-phosphate ⇌ D-Glyceraldehyde + Glycerone-phosphate | cytosol | 4.1.2.13 | pdn:HMPREF9137_0052 | -
beta-D-Fructan fructohydrolase | Levan + H2O ⇌ D-Fructose | cytosol | 3.2.1.80 | pdn:HMPREF9137_0672 | -

Subsystem: Fructose and mannose metabolism